D-Alanine metabolism in Gemmiger formicilis (metagenomic species pangenome msp_0374)
Subsystem of Gut microbiome atlas model msp_0374, a genome-scale metabolic model of Gemmiger formicilis (metagenomic species pangenome msp_0374). It holds 4 reactions.
The model file names no subsystems; reactions are grouped by the subsystem or pathway that their identifiers have in BiGG, VMH, KEGG or MetaCyc, so a group may be only a fragment of its pathway.

- L-Alanine ⇌ D-Alanine in the cytosol. L-Alanine racemase (EC 5.1.1.1), no gene assigned.
- 2-Oxoglutarate + D-Alanine ⇌ Pyruvate + D-Glutamate in the cytosol. D-Alanine:2-oxoglutarate aminotransferase (EC 2.6.1.21), no gene assigned.
- ATP + 2 D-Alanine → ADP + Phosphate + H+ + Ala-Ala in the cytosol. D-AlanineD-Alanine ligase (ADP-forming) (EC 6.3.2.4), no gene assigned.
- ATP + D-Alanine + (Ribitol phosphate)n ⇌ PPi + AMP + O-D-Alanyl-poly(ribitol phosphate) in the cytosol. D-Alanine:poly(ribitol phosphate) ligase (AMP-forming) (EC 6.1.1.13), no gene assigned.